# Nucleotide excision repair - Kosakonia sp. SMBL-WEM22
KEGG pathway kob03420
Organism: Kosakonia sp. SMBL-WEM22 (Prokaryotes > Bacteria > Enterobacteria > Kosakonia)
Derived from the reference map by orthology, which does not show that the pathway is active here.
Class: Genetic Information Processing > Replication and repair

Nucleotide excision repair (NER) is a mechanism to recognize and repair bulky DNA damage caused by compounds, environmental carcinogens, and exposure to UV-light. In humans hereditary defects in the NER pathway are linked to at least three diseases: xeroderma pigmentosum (XP), Cockayne syndrome (CS), and trichothiodystrophy (TTD). The repair of damaged DNA involves at least 30 polypeptides within two different sub-pathways of NER known as transcription-coupled repair (TCR-NER) and global genome repair (GGR-NER). TCR refers to the expedited repair of lesions located in the actively transcribed strand of genes by RNA polymerase II (RNAP II). In GGR-NER the first step of damage recognition involves XPC-hHR23B complex together with XPE complex (in prokaryotes, uvrAB complex). The following steps of GGR-NER and TCR-NER are similar.

## Genes
mfd (HF650_09485): transcription-repair coupling factor [K03723; EC 5.6.2.4]
uvrA (HF650_22640): excinuclease ABC subunit UvrA [K03701]
uvrB (HF650_07580): excinuclease ABC subunit B [K03702]
uvrC (HF650_14200): excinuclease ABC subunit UvrC [K03703]
uvrD (HF650_23325): DNA helicase II [K03657; EC 5.6.2.4]
polA (HF650_24020): DNA polymerase I [K02335; EC 2.7.7.7]
ligB (HF650_00340): NAD-dependent DNA ligase LigB [K01972; EC 6.5.1.2]
ligA (HF650_17100): NAD-dependent DNA ligase LigA [K01972; EC 6.5.1.2]
